One subsystem of AGORA2 Klebsiella oxytoca E718, a genome-scale metabolic model of Klebsiella oxytoca E718, version 2.01: 10 reactions and 15 genes.
Reactions are grouped by the subsystem they have in other AGORA2 strains.

1. 4-hydroxy-tetrahydrodipicolinate synthase
   L-Aspartate 4-semialdehyde + Pyruvate ⇌ 4-hydroxy-tetrahydrodipicolinate + H2O + H+  (cytoplasm)
   Genes: 1191061.3.2097.peg or 1191061.3.3119.peg or 1191061.3.3713.peg or 1191061.3.4319.peg or 1191061.3.5398.peg

2. 4-hydroxy-tetrahydrodipicolinate reductase
   4-hydroxy-tetrahydrodipicolinate + H+ + NADH ⇌ H2O + NAD+ + 2,3,4,5-Tetrahydrodipicolinate  (cytoplasm)
   Genes: 1191061.3.815.peg

3. tetrahydrodipicolinate succinylase, EC 2.3.1.117
   H2O + Succinyl-CoA + 2,3,4,5-Tetrahydrodipicolinate → CoA + N-Succinyl-2-L-amino-6-oxoheptanedioate  (cytoplasm)
   Genes: 1191061.3.975.peg

4. succinyldiaminopimelate transaminase, EC 2.6.1.17
   2-Oxoglutarate + N-Succinyl-LL-2,6-diaminoheptanedioate ⇌ L-glutamate + N-Succinyl-2-L-amino-6-oxoheptanedioate  (cytoplasm)
   Genes: 1191061.3.5335_8.peg

5. N-acetyl-L,L-diaminopimelate deacetylase, EC 3.5.1.47
   H2O + N6-Acetyl-LL-2,6-diaminoheptanedioate ⇌ LL-2,6-Diaminoheptanedioate + Acetate  (cytoplasm)
   Genes: 1191061.3.174_17.peg

6. diaminopimelate epimerase, EC 5.1.1.7
   LL-2,6-Diaminoheptanedioate ⇌ meso-2,6-Diaminoheptanedioate  (cytoplasm)
   Genes: A225_RS00875

7. diaminopimelate decarboxylase, EC 4.1.1.20
   meso-2,6-Diaminoheptanedioate + H+ → CO2 + L-lysine  (cytoplasm)
   Genes: 1191061.3.3328_22.peg or 1191061.3.4047_21.peg

8. Lysine 2,3-aminomutase (EC 5.4.3.2)
   L-lysine ⇌ (3S)-3,6-Diaminohexanoate  (cytoplasm)
   Genes: A225_RS02015

9. lysine decarboxylase, EC 4.1.1.18
   H+ + L-lysine → 1,5-Diaminopentane + CO2  (cytoplasm)
   Genes: A225_RS07215

10. succinyl-diaminopimelate desuccinylase, EC 3.5.1.18
   H2O + N-Succinyl-LL-2,6-diaminoheptanedioate → LL-2,6-Diaminoheptanedioate + Succinate  (cytoplasm)
   Genes: 1191061.3.4312.peg

Genes: 1191061.3.815.peg, 1191061.3.2097.peg, 1191061.3.3119.peg, 1191061.3.3713.peg, 1191061.3.4319.peg, 1191061.3.5398.peg, 1191061.3.174_17.peg, 1191061.3.3328_22.peg, 1191061.3.4047_21.peg, A225_RS00875, A225_RS02015, A225_RS07215, 1191061.3.4312.peg, 1191061.3.5335_8.peg, 1191061.3.975.peg

Subsystem: Lysine metabolism